Pathway: Xylene degradation - Mycobacterium tuberculosis Beijing/NITR203
KEGG pathway mtj00622
Organism: Mycobacterium tuberculosis Beijing/NITR203 (Prokaryotes > Bacteria > Actinomycetota > Mycobacterium)
Projected from a reference pathway through KEGG orthologs, so not all of it need apply to this organism.
Class: Metabolism > Xenobiotics biodegradation and metabolism

[Reactions]
  2-Hydroxy-2,4-pentadienoate => 4-Hydroxy-2-oxopentanoate. 2-Hydroxy-2,4-pentadienoate + H2O <=> 4-Hydroxy-2-oxopentanoate (R02601, EC 4.2.1.80). Catalysed by 2-keto-4-pentenoate hydratase: J112_19040.
  4-Hydroxy-2-oxopentanoate => Pyruvate + Acetaldehyde. Acetaldehyde + Pyruvate <=> 4-Hydroxy-2-oxopentanoate (R00750, EC 4.1.3.39). Catalysed by 4-hydroxy 2-oxovalerate aldolase: J112_18655, J112_19030.
  Acetaldehyde <=> Acetyl-CoA. Acetaldehyde + CoA + NAD+ <=> Acetyl-CoA + NADH + H+ (R00228, EC 1.2.1.10). Catalysed by acetaldehyde dehydrogenase: J112_19035.
